One subsystem of P2_D12 (Mvgnu/glyclact), a genome-scale metabolic model of an organism or community that the file does not name: 7 reactions.
The model file names no subsystems; reactions are grouped by the subsystem or pathway that their identifiers have in BiGG, VMH, KEGG or MetaCyc, so a group may be only a fragment of its pathway.

reaction | equation | compartment | EC | gene rule | PMID
Benzyl alcohol dehydrogenase | Benzyl alcohol + NAD+ ⇌ Benzaldehyde + H+ + NADH | cytosol | 1.1.1.1, 1.1.1.21, 1.1.1.90 | - | -
Benzylsuccinate synthase | Fumarate + Toluene ⇌ Benzylsuccinate | cytosol | 4.1.99.11 | - | -
Benzylsuccinate CoA-transferase | Benzylsuccinate + Succinyl-CoA ⇌ Benzylsuccinyl-CoA + Succinate | cytosol | 2.8.3.15 | - | -
Benzylsuccinyl-CoA dehydrogenase | Benzylsuccinyl-CoA + FAD ⇌ FADH2 + E-Phenylitaconyl-CoA | cytosol | - | - | -
Phenylitaconyl-CoA hydratase | H2O + E-Phenylitaconyl-CoA ⇌ (Hydroxymethylphenyl)succinyl-CoA | cytosol | 4.2.1.- | - | -
2-[hydroxy(phenyl)methyl]-succinyl-CoA dehydrogenase | (Hydroxymethylphenyl)succinyl-CoA + NAD+ ⇌ H+ + NADH + O-Succinylbenzoyl-CoA | cytosol | - | - | -
P-cresol methylhydroxylase / 4-hydroxybenzyl alcohol dehydrogenase(membrane bound, enzyme) | 4-Hydroxy-benzyl alcohol [periplasm] + Menaquinone 8 [cytosol] → 4-Hydroxybenzaldehyde [periplasm] + Menaquinol 8 [cytosol] | several | - | - | -

Subsystem: Aromatic Compound degradation